arachidonate metabolites biosynthesis in an organism or community that the file does not name
Subsystem of iHsaEC21 (MSBIDynamics/HMPV-Host-VBOF), a genome-scale metabolic model of an organism or community that the file does not name. It holds 6 reactions and 5 genes.
The model file names no subsystems; reactions are grouped by the subsystem or pathway that their identifiers have in BiGG, VMH, KEGG or MetaCyc, so a group may be only a fragment of its pathway.

reaction | equation | compartment | EC | gene rule | PMID
15-OXOPROSTAGLANDIN-13-REDUCTASE-RXN | 15-dehydro-prostaglandin E2 + NAD(P)H + H+ <-> (5Z)-(15S)-11-alpha-hydroxy-9,15-dioxoprostanoate + NAD(P)+ | CCO-CYTOSOL | 1.3.1.48 | PTGR2 or PTGR1 | -
RXN-19057 | oxygen + a reduced [NADPH-hemoprotein reductase] <-> 11,12-epoxyarachidonate + an oxidized [NADPH-hemoprotein reductase] + H2O | CCO-CYTOSOL | 1.14.14.- | CYP2J2 | -
RXN-19058 | oxygen + a reduced [NADPH-hemoprotein reductase] <-> 14,15-epoxyarachidonate + an oxidized [NADPH-hemoprotein reductase] + H2O | CCO-CYTOSOL | 1.14.14.- | CYP2J2 | -
RXN-19055 | oxygen + a reduced [NADPH-hemoprotein reductase] <-> 5,6-epoxyarachidonate + an oxidized [NADPH-hemoprotein reductase] + H2O | CCO-CYTOSOL | 1.14.14.- | CYP2J2 | -
RXN-19056 | oxygen + a reduced [NADPH-hemoprotein reductase] <-> 8,9-epoxyarachidonate + an oxidized [NADPH-hemoprotein reductase] + H2O | CCO-CYTOSOL | 1.14.14.- | CYP2J2 | -
RXN-12825 | leukotriene-C4 + H2O <-> leukotriene-D4 + glutamate | CCO-CYTOSOL | 3.4.19.14 | GGT1 or GGT5 | -